# De Novo Triacylglycerol Biosynthesis TG(14:0/22:2(13Z,16Z)/20:3(5Z,8Z,11Z)) (SMP0016692, PW017567)

Organism: Homo sapiens
Category: Metabolite Pathway / Metabolic

## Description
A triglyceride (TG, triacylglycerol, TAG, or triacylglyceride) is an ester derived from glycerol and three fatty acids. Triglycerides are the main constituents of body fat in humans and other animals, as well as vegetable fat. They are also present in the blood to enable the bidirectional transference of adipose fat and blood glucose from the liver, and are a major component of human skin oils. (Wikipedia) De novo biosynthesis of triglycerides is also known as the phosphatidic acid pathway, and it is mainly associated with the liver and adipose tissue. All membrane-localized enzymes are coloured dark green in the image. First, dihydroxyacetone phosphate (or glycerone phosphate) from glycolysis is used by the cytosolic enzyme glycerol-3-phosphate dehydrogenase [NAD(+)] to synthesize sn-glycerol 3-phosphate. Second, the mitochondrial outer membrane enzyme glycerol-3-phosphate acyltransferase esterifies an acyl-group to the sn-1 position of sn-glycerol 3-phosphate to form 1-acyl-sn-glycerol 3-phosphate (lysophosphatidic acid or LPA). The next three steps are localized to the endoplasmic reticulum membrane. The enzyme 1-acyl-sn-glycerol-3-phosphate acyltransferase converts LPA into phosphatidic acid (1,2-diacyl-sn-glycerol 3-phosphate) by esterifying an acyl-group to the sn-2 position of the glycerol backbone. Next, magnesium-dependent phosphatidate phosphatase catalyzes the conversion of phosphatidic acid into diacylglycerol. Last, the enzyme diacylglycerol O-acyltransferase synthesizes triacylglycerol from diacylglycerol and a fatty acyl-CoA.

## Proteins
Glycerol-3-phosphate acyltransferase 1, mitochondrial (GPAM, Q9HCL2); Glycerol-3-phosphate dehydrogenase [NAD(+)], cytoplasmic (GPD1, P21695); 1-acyl-sn-glycerol-3-phosphate acyltransferase alpha (AGPAT1, Q99943); Diacylglycerol O-acyltransferase 1 (DGAT1, O75907); Phosphatidate phosphatase LPIN1 (LPIN1, Q14693)

## Metabolites
Coenzyme A; DG(14:0/22:2(13Z,16Z)/0:0); Dihydroxyacetone phosphate; Docosadienoyl-CoA; Glycerol 3-phosphate; Hydrogen Ion; LPA(14:0/0:0); Meadoyl-CoA; NAD; NADH; PA(14:0/22:2(13Z,16Z)); Phosphate; TG(14:0/22:2(13Z,16Z)/20:3(5Z,8Z,11Z)); Tetradecanoyl-CoA; Water

## Reactions
1. NADH + Dihydroxyacetone phosphate + Hydrogen Ion => NAD + Glycerol 3-phosphate; catalyst: Glycerol-3-phosphate dehydrogenase [NAD(+)], cytoplasmic (GPD1)
2. Tetradecanoyl-CoA + Glycerol 3-phosphate => Coenzyme A + LPA(14:0/0:0); catalyst: Glycerol-3-phosphate acyltransferase 1, mitochondrial (GPAM)
3. LPA(14:0/0:0) + Docosadienoyl-CoA => Coenzyme A + PA(14:0/22:2(13Z,16Z)); catalyst: 1-acyl-sn-glycerol-3-phosphate acyltransferase alpha (AGPAT1)
4. Water + PA(14:0/22:2(13Z,16Z)) => Phosphate + DG(14:0/22:2(13Z,16Z)/0:0); catalyst: Phosphatidate phosphatase LPIN1 (LPIN1)
5. Meadoyl-CoA + DG(14:0/22:2(13Z,16Z)/0:0) => Coenzyme A + TG(14:0/22:2(13Z,16Z)/20:3(5Z,8Z,11Z)); catalyst: Diacylglycerol O-acyltransferase 1 (DGAT1)

## Linked pathways
Glycolysis via Dihydroxyacetone phosphate

## References
PMID 18238778, PMID 21873652, PMID 16214399, PMID 8944226, PMID 24549054, PMID 7772607, PMID 14702039, PMID 17974005